Starch and sucrose metabolism in Clostridium sp. MD294
Subsystem of Clostridium_sp__ASF356_SEED_model (gregmedlock/bagm), a genome-scale metabolic model of Clostridium sp. MD294. It holds 7 reactions and 8 genes.
The model file names no subsystems; reactions are grouped by the subsystem or pathway that their identifiers have in BiGG, VMH, KEGG or MetaCyc, so a group may be only a fragment of its pathway.

1. maltose glucohydrolase, EC 3.2.1.20
   H2O + Maltose -> 2 D-Glucose  (cytosol_0)
   Genes: fig|97138.36.peg.2250

2. Amylomaltase (maltotetraose), EC 2.4.1.25, 2.4.1.8, 3.2.1.20
   Maltose + Maltotetraose <-> D-Glucose + Maltopentaose  (cytosol_0)
   Genes: fig|97138.36.peg.1994 or fig|97138.36.peg.2565

3. Amylomaltase (maltopentaose), EC 2.4.1.25, 2.4.1.8, 3.2.1.20
   Maltose + Maltopentaose <-> D-Glucose + Maltohexaose  (cytosol_0)
   Genes: fig|97138.36.peg.1994 or fig|97138.36.peg.2565

4. alpha,alpha-Trehalose-6-phosphate phosphoglucohydrolase, EC 3.2.1.122, 3.2.1.93
   H2O + Trehalose 6-phosphate <-> D-Glucose + D-glucose-6-phosphate  (cytosol_0)
   Genes: fig|97138.36.peg.2825

5. Amylomaltase (maltotriose), EC 2.4.1.25, 2.4.1.8, 3.2.1.20
   Maltose + Amylotriose <-> D-Glucose + Maltotetraose  (cytosol_0)
   Genes: fig|97138.36.peg.2565 or fig|97138.36.peg.1994

6. ATP alpha D glucose 1 phosphate adenylyltransferase, EC 2.7.7.27
   ATP + Glucose-1-phosphate <-> PPi + ADPglucose  (cytosol_0)
   Genes: (fig|97138.36.peg.98 or fig|97138.36.peg.97) and unknown gene

7. 3 phospho D glyceroyl phosphate alpha D glucose 1 phosphate 6 phosphotransferase, EC 2.7.1.106
   H+ + Glucose-1-phosphate + 1,3-Bisphospho-D-glycerate <-> 3-Phosphoglycerate + alpha-D-glucose-1,6-biphosphate  (cytosol_0)
   Genes: fig|97138.36.peg.1025 or fig|97138.36.peg.917

Genes: fig|97138.36.peg.2250, fig|97138.36.peg.1994, fig|97138.36.peg.2565, fig|97138.36.peg.98, fig|97138.36.peg.97, fig|97138.36.peg.1025, fig|97138.36.peg.917, fig|97138.36.peg.2825